Pathway: Metabolic pathways - Planococcus glaciei (part 4 of 4)
KEGG pathway pgq01100
Organism: Planococcus glaciei (Prokaryotes > Bacteria > Bacilli > Planococcus)
Derived from the reference map by orthology, which does not show that the pathway is active here.

Further reactions
* Menaquinone <=> Menaquinol. Menaquinone + H+ + NADH <=> Menaquinol + NAD+ (R02964, EC 1.6.5.2). Catalysed by NAD(P)H dehydrogenase (quinone): wrbA (FK545_09725); NAD(P)H dehydrogenase (quinone): FK545_06820.
* 2-Polyprenyl-6-methoxy-1,4-benzoquinone <=> 2-Polyprenyl-3-methyl-6-methoxy-1,4-benzoquinone. 2-Polyprenyl-6-methoxy-1,4-benzoquinone + S-Adenosyl-L-methionine <=> 2-Polyprenyl-3-methyl-6-methoxy-1,4-benzoquinone + S-Adenosyl-L-homocysteine (R08774). Catalysed by demethylmenaquinone methyltransferase / 2-methoxy-6-polyprenyl-1,4-benzoquinol methylase: FK545_19315.
* Links Ubiquinol and Ubiquinone. 2 Ubiquinol + Oxygen + 4 H+ <=> 2 Ubiquinone + 2 H2O + 4 H+ (R11325, EC 7.1.1.7). Catalysed by cytochrome bd ubiquinol oxidase subunit II: FK545_12790.
* L-Homocysteine <=> L-Methionine. S-Methyl-L-methionine + L-Homocysteine <=> 2 L-Methionine (R11063, EC 2.1.1.10). Catalysed by homocysteine S-methyltransferase: mmuM (FK545_07065).
* UDP-N-acetylmuramoyl-L-alanyl-gamma-D-glutamyl-meso-2,6-diaminopimelate <=> UDP-N-acetylmuramoyl-L-alanyl-D-glutamyl-6-carboxy-L-lysyl-D-alanyl-D-alanine. ATP + UDP-N-acetylmuramoyl-L-alanyl-gamma-D-glutamyl-meso-2,6-diaminopimelate + D-Alanyl-D-alanine <=> ADP + Orthophosphate + UDP-N-acetylmuramoyl-L-alanyl-D-glutamyl-6-carboxy-L-lysyl-D-alanyl-D-alanine (R04617, EC 6.3.2.10). Catalysed by UDP-N-acetylmuramoyl-tripeptide--D-alanyl-D-alanine ligase: FK545_10195.
* UDP-N-acetylmuramoyl-L-alanyl-D-glutamyl-6-carboxy-L-lysyl-D-alanyl-D-alanine <=> Undecaprenyl-diphospho-N-acetylmuramoyl-L-alanyl-D-glutamyl-meso-2,6-diaminopimeloyl-D-alanyl-D-alanine. UDP-N-acetylmuramoyl-L-alanyl-D-glutamyl-6-carboxy-L-lysyl-D-alanyl-D-alanine + di-trans,poly-cis-Undecaprenyl phosphate <=> UMP + Undecaprenyl-diphospho-N-acetylmuramoyl-L-alanyl-D-glutamyl-meso-2,6-diaminopimeloyl-D-alanyl-D-alanine (R05630, EC 2.7.8.13). Catalysed by phospho-N-acetylmuramoyl-pentapeptide-transferase: FK545_00590.
* Undecaprenyl-diphospho-N-acetylmuramoyl-L-alanyl-D-glutamyl-meso-2,6-diaminopimeloyl-D-alanyl-D-alanine <=> Undecaprenyl-diphospho-N-acetylmuramoyl-(N-acetylglucosamine)-L-alanyl-D-glutamyl-meso-2,6-diaminopimeloyl-D-alanyl-D-alanine. Undecaprenyl-diphospho-N-acetylmuramoyl-L-alanyl-D-glutamyl-meso-2,6-diaminopimeloyl-D-alanyl-D-alanine + UDP-N-acetyl-alpha-D-glucosamine <=> Undecaprenyl-diphospho-N-acetylmuramoyl-(N-acetylglucosamine)-L-alanyl-D-glutamyl-meso-2,6-diaminopimeloyl-D-alanyl-D-alanine + UDP (R05032, EC 2.4.1.227). Catalysed by UDP-N-acetylglucosamine--N-acetylmuramyl-(pentapeptide) pyrophosphoryl-undecaprenol N-acetylglucosamine transferase: FK545_18825.
* alpha,alpha-Trehalose <=> D-Glucose. alpha,alpha-Trehalose + Orthophosphate <=> D-Glucose + beta-D-Glucose 1-phosphate (R02727, EC 2.4.1.64). Catalysed by alpha,alpha-trehalose phosphorylase: FK545_12365.
* D-Glucuronolactone <=> D-Glucarate. D-Glucuronolactone + NAD+ + 2 H2O <=> D-Glucarate + NADH + H+ (R02957, EC 1.2.1.3). Catalysed by aldehyde dehydrogenase (NAD+): FK545_01130.
* Indole-3-acetaldehyde <=> Indole-3-acetate. Indole-3-acetaldehyde + NAD+ + H2O <=> Indole-3-acetate + NADH + H+ (R02678, EC 1.2.1.3). Catalysed by aldehyde dehydrogenase (NAD+): FK545_01130.
* (Indol-3-yl)acetamide <=> Indole-3-acetate. (Indol-3-yl)acetamide + H2O <=> Indole-3-acetate + Ammonia (R03096, EC 3.5.1.4). Catalysed by amidase: FK545_02520, FK545_04840, FK545_11985.
* L-Formylkynurenine <=> Formylanthranilate. L-Formylkynurenine + H2O <=> Formylanthranilate + L-Alanine (R03936, EC 3.7.1.3). Catalysed by kynureninase: kynU.
* Formylanthranilate <=> Anthranilate. Formylanthranilate + H2O <=> Formate + Anthranilate (R00988, EC 3.5.1.9). Catalysed by arylformamidase: FK545_05480, FK545_13375.
* Anthranilate <=> L-Kynurenine. L-Kynurenine + H2O <=> Anthranilate + L-Alanine (R00987, EC 3.7.1.3). Catalysed by kynureninase: kynU.
* 3-Hydroxyanthranilate <=> Cinnavalininate. 2 3-Hydroxyanthranilate + 4 Oxygen <=> Cinnavalininate + 2 Superoxide + 2 Hydrogen peroxide + 2 H+ (R02670, EC 1.11.1.6). Catalysed by catalase: FK545_09210.
* Nicotinate D-ribonucleotide <=> Nicotinate. Nicotinate D-ribonucleotide + Diphosphate + ADP + Orthophosphate <=> Nicotinate + 5-Phospho-alpha-D-ribose 1-diphosphate + ATP + H2O + H+ (R01724, EC 6.3.4.21). Catalysed by nicotinate phosphoribosyltransferase: FK545_12590.
* Nicotinate D-ribonucleoside <=> Nicotinate. Nicotinate D-ribonucleoside + Orthophosphate <=> Nicotinate + alpha-D-Ribose 1-phosphate + H+ (R02295, EC 2.4.2.1). Catalysed by purine-nucleoside phosphorylase: deoD.
* NAD+ <=> Nicotinamide. NAD+ + Histone N6-acetyl-L-lysine + H2O <=> Nicotinamide + Histone-L-lysine + O-Acetyl-ADP-ribose + H+ (R10633, EC 2.3.1.286). Catalysed by NAD-dependent protein deacetylase/lipoamidase: FK545_12545.
* NAD+ <=> Nicotinamide. NAD+ + Protein N6-acetyl-L-lysine + H2O <=> Nicotinamide + Protein lysine + O-Acetyl-ADP-ribose + H+ (R10634, EC 2.3.1.286). Catalysed by NAD-dependent protein deacetylase/lipoamidase: FK545_12545.
* dGDP <=> dGMP. ATP + dGMP <=> ADP + dGDP (R02090, EC 2.7.4.8). Catalysed by guanylate kinase: FK545_00410.
* dCDP <=> dCMP. ATP + dCMP <=> ADP + dCDP (R01665, EC 2.7.4.25). Catalysed by CMP/dCMP kinase: FK545_19375.
* 4-Methyl-2-oxopentanoate <=> L-Leucine. L-Leucine + H2O + NAD+ <=> 4-Methyl-2-oxopentanoate + Ammonia + NADH + H+ (R01088, EC 1.4.1.9). Catalysed by leucine dehydrogenase: FK545_16235.
* Links Enzyme N6-(lipoyl)lysine + 4-Methyl-2-oxopentanoate and [Dihydrolipoyllysine-residue (2-methylpropanoyl)transferase] S-(3-methylbutanoyl)dihydrolipoyllysine. 4-Methyl-2-oxopentanoate + Enzyme N6-(lipoyl)lysine <=> [Dihydrolipoyllysine-residue (2-methylpropanoyl)transferase] S-(3-methylbutanoyl)dihydrolipoyllysine + CO2 (R01702, EC 1.2.4.4). Catalysed by 2-oxoisovalerate dehydrogenase E1 component subunit alpha: FK545_16250; 2-oxoisovalerate dehydrogenase E1 component subunit beta: FK545_16255.
* L-Alanine <=> Pyruvate. L-Alanine + NAD+ + H2O <=> Pyruvate + Ammonia + NADH + H+ (R00396, EC 1.4.1.1). Catalysed by alanine dehydrogenase: ald (FK545_11730), ald (FK545_14875).
* 4-Guanidinobutanamide <=> 4-Guanidinobutanoate. 4-Guanidinobutanamide + H2O <=> 4-Guanidinobutanoate + Ammonia (R03180, EC 3.5.1.4). Catalysed by amidase: FK545_02520, FK545_04840, FK545_11985.
* L-Arginine <=> D-Arginine (R00567, EC 5.1.1.10). Catalysed by amino-acid racemase: FK545_04235.
* Indole <=> L-Tryptophan. L-Serine + Indole <=> L-Tryptophan + H2O (R00674, EC 4.2.1.20). Catalysed by tryptophan synthase beta chain: trpB.
* Pyridoxamine phosphate <=> Pyridoxamine. ATP + Pyridoxamine <=> ADP + Pyridoxamine phosphate (R02493, EC 2.7.1.35). Catalysed by pyridoxine kinase: pdxK.
* D-Gluconic acid <=> 6-Phospho-D-gluconate. ATP + D-Gluconic acid <=> ADP + 6-Phospho-D-gluconate (R01737, EC 2.7.1.12). Catalysed by gluconokinase: gntK (FK545_06575).
* O-Phospho-L-serine <=> L-Cysteine. O-Phospho-L-serine + Hydrogen sulfide <=> L-Cysteine + Orthophosphate (R07274, EC 2.5.1.47). Catalysed by cysteine synthase: cysK.
* Thiamine <=> 5-(2-Hydroxyethyl)-4-methylthiazole + 4-Amino-5-hydroxymethyl-2-methylpyrimidine. Thiamine + H2O <=> 4-Amino-5-hydroxymethyl-2-methylpyrimidine + 5-(2-Hydroxyethyl)-4-methylthiazole + H+ (R02133, EC 3.5.99.2). Catalysed by thiaminase (transcriptional activator TenA): tenA (FK545_05150).
* 4-Amino-5-aminomethyl-2-methylpyrimidine <=> 4-Amino-5-hydroxymethyl-2-methylpyrimidine. 4-Amino-5-aminomethyl-2-methylpyrimidine + H2O <=> 4-Amino-5-hydroxymethyl-2-methylpyrimidine + Ammonia (R09993, EC 3.5.99.2). Catalysed by thiaminase (transcriptional activator TenA): tenA.
* Thymidine <=> dTMP. ATP + Thymidine <=> ADP + dTMP (R01567, EC 2.7.1.21). Catalysed by thymidine kinase: FK545_03270.
* Allantoate <=> (S)-Ureidoglycine. Allantoate + H2O <=> (S)-Ureidoglycine + Ammonia + CO2 (R02423, EC 3.5.3.9). Catalysed by allantoate deiminase: FK545_04505.
* HCO3- <=> CO2. HCO3- + H+ <=> CO2 + H2O (R10092, EC 4.2.1.1). Catalysed by carbonic anhydrase: FK545_12885.
* Tetrahydrobiopterin <=> 7,8-Dihydrobiopterin. Tetrahydrobiopterin + NADP+ <=> 7,8-Dihydrobiopterin + NADPH + H+ (R11765, EC 1.5.1.3). Catalysed by dihydrofolate reductase: FK545_18885.
* Reduced FMN <=> FMN. Reduced FMN + NADP+ <=> FMN + NADPH + H+ (R05706, EC 1.5.1.38). Catalysed by FMN reductase: FK545_03630, ssuE; FMN reductase (NADPH): FK545_09675.
* S-(Hydroxymethyl)glutathione <=> S-Formylglutathione. S-(Hydroxymethyl)glutathione + NAD+ <=> S-Formylglutathione + NADH + H+ (R06983, EC 1.1.1.284). Catalysed by S-(hydroxymethyl)glutathione dehydrogenase / alcohol dehydrogenase: FK545_03755.
* Molybdoenzyme molybdenum cofactor <=> Guanylyl molybdenum cofactor. Molybdoenzyme molybdenum cofactor + GTP <=> Guanylyl molybdenum cofactor + Diphosphate (R11581, EC 2.7.7.77). Catalysed by molybdenum cofactor guanylyltransferase: FK545_17230.
* 5-Oxoproline <=> L-Glutamate. ATP + 5-Oxoproline + 2 H2O <=> ADP + Orthophosphate + L-Glutamate (R00251, EC 3.5.2.9). Catalysed by 5-oxoprolinase (ATP-hydrolysing) subunit A: FK545_08375.
* myo-Inositol 4-phosphate <=> myo-Inositol. myo-Inositol 4-phosphate + H2O <=> myo-Inositol + Orthophosphate (R01186, EC 3.1.3.25). Catalysed by myo-inositol-1(or 4)-monophosphatase: FK545_00805.
* 4-Aminobutyraldehyde <=> 4-Aminobutanoate. 4-Aminobutyraldehyde + NADP+ + H2O <=> 4-Aminobutanoate + NADPH + H+ (R01986, EC 1.2.1.3). Catalysed by aldehyde dehydrogenase (NAD+): FK545_01130.
* 4-Aminobutyraldehyde <=> 4-Aminobutanoate. 4-Aminobutyraldehyde + NAD+ + H2O <=> 4-Aminobutanoate + NADH + H+ (R02549, EC 1.2.1.3). Catalysed by aldehyde dehydrogenase (NAD+): FK545_01130.
* 5-Hydroxy-N-formylkynurenine <=> 5-Hydroxykynurenine. 5-Hydroxy-N-formylkynurenine + H2O <=> 5-Hydroxykynurenine + Formate (R04911, EC 3.5.1.9). Catalysed by arylformamidase: FK545_05480, FK545_13375.
* 3,4-Dihydroxymandelaldehyde <=> 3,4-Dihydroxyphenylethyleneglycol. 3,4-Dihydroxyphenylethyleneglycol + NAD+ <=> 3,4-Dihydroxymandelaldehyde + NADH + H+ (R04880, EC 1.1.1.1). Catalysed by S-(hydroxymethyl)glutathione dehydrogenase / alcohol dehydrogenase: FK545_03755.
* Creatinine <=> Creatine. Creatinine + H2O <=> Creatine (R01884, EC 3.5.2.10). Catalysed by creatinine amidohydrolase: FK545_17025.
* N-Methylhydantoin <=> N-Carbamoylsarcosine. ATP + N-Methylhydantoin + 2 H2O <=> ADP + Orthophosphate + N-Carbamoylsarcosine (R03187, EC 3.5.2.14). Catalysed by N-methylhydantoinase A: FK545_20675; N-methylhydantoinase B: FK545_05725, FK545_20680.
* Galactitol <=> Galactitol 1-phosphate. Galactitol + Protein N(pi)-phospho-L-histidine <=> Galactitol 1-phosphate + Protein histidine (R05570, EC 2.7.1.200). Catalysed by galactitol PTS system EIIA component: FK545_06975; galactitol PTS system EIIB component: FK545_06965; galactitol PTS system EIIC component: FK545_06970.
* sn-Glycerol 3-phosphate <=> Glycerone phosphate. sn-Glycerol 3-phosphate + NAD+ <=> Glycerone phosphate + NADH + H+ (R00842, EC 1.1.1.94). Catalysed by glycerol-3-phosphate dehydrogenase (NAD(P)+): FK545_19350.
* sn-Glycerol 3-phosphate <=> Glycerone phosphate. sn-Glycerol 3-phosphate + NADP+ <=> Glycerone phosphate + NADPH + H+ (R00844, EC 1.1.1.94). Catalysed by glycerol-3-phosphate dehydrogenase (NAD(P)+): FK545_19350.
* sn-Glycerol 3-phosphate <=> Glycerone phosphate. sn-Glycerol 3-phosphate + FAD <=> Glycerone phosphate + FADH2 (R00848, EC 1.1.5.3). Catalysed by glycerol-3-phosphate dehydrogenase: FK545_19835.
* sn-Glycerol 3-phosphate <=> 1-Acyl-sn-glycerol 3-phosphate. Acyl phosphate + sn-Glycerol 3-phosphate <=> 1-Acyl-sn-glycerol 3-phosphate + Orthophosphate (R12241, EC 2.3.1.275). Catalysed by acyl phosphate:glycerol-3-phosphate acyltransferase: plsY (FK545_16455).
* Diglucosyldiacylglycerol <=> Glycerophosphoglycoglycerolipid. Phosphatidylglycerol + Diglucosyldiacylglycerol <=> 1,2-Diacyl-sn-glycerol + Glycerophosphoglycoglycerolipid (R05081, EC 2.7.8.20). Catalysed by lipoteichoic acid synthase: FK545_11670, FK545_16040.
* alpha-Kojibiosyldiacylglycerol <=> Glycerophosphoglycoglycerolipid. Phosphatidylglycerol + alpha-Kojibiosyldiacylglycerol <=> 1,2-Diacyl-sn-glycerol + Glycerophosphoglycoglycerolipid (R10849, EC 2.7.8.20). Catalysed by lipoteichoic acid synthase: FK545_11670, FK545_16040.
* 3-(Methylthio)propanoate <=> 1,2-Dihydroxy-5-(methylthio)pent-1-en-3-one. 1,2-Dihydroxy-5-(methylthio)pent-1-en-3-one + Oxygen <=> 3-(Methylthio)propanoate + Formate + CO (R07363, EC 1.13.11.53). Catalysed by 1,2-dihydroxy-3-keto-5-methylthiopentene dioxygenase: FK545_06720.
* CDP-diacylglycerol <=> Phosphatidylglycerophosphate. CDP-diacylglycerol + sn-Glycerol 3-phosphate <=> CMP + Phosphatidylglycerophosphate (R01801, EC 2.7.8.5). Catalysed by CDP-diacylglycerol---glycerol-3-phosphate 3-phosphatidyltransferase: pgsA (FK545_19880).
* D-Glucose 6-phosphate <=> D-Glucose. ATP + D-Glucose <=> ADP + D-Glucose 6-phosphate (R00299, EC 2.7.1.2). Catalysed by glucokinase: FK545_12555.
* Glutathione disulfide <=> Glutathione. Hydrogen peroxide + 2 Glutathione <=> Glutathione disulfide + 2 H2O (R00274, EC 1.11.1.9). Catalysed by glutathione peroxidase: FK545_06405.
* L-Fucose <=> L-Fucono-1,5-lactone. L-Fucose + NAD+ <=> L-Fucono-1,5-lactone + NADH + H+ (R08926, EC 1.1.1.122). Catalysed by D-threo-aldose 1-dehydrogenase: FK545_11505.
* Peptide <=> L-Proline. Peptide + H2O <=> L-Proline + Peptide (R00135, EC 3.4.11.5). Catalysed by proline iminopeptidase: FK545_14700, FK545_17610.
* L-Asparagine <=> L-Aspartate. L-Asparagine + H2O <=> L-Aspartate + Ammonia (R00485, EC 3.5.1.1). Catalysed by L-asparaginase: FK545_19385.
* Formamide <=> Ammonia. Formamide + H2O <=> Formate + Ammonia (R00524, EC 3.5.1.49). Catalysed by formamidase: FK545_09025.
* ITP <=> IDP. ITP + H2O <=> IDP + Orthophosphate (R00719, EC 3.6.1.73). Catalysed by inosine/xanthosine triphosphatase: FK545_14515.
* ITP <=> IMP. ITP + H2O <=> IMP + Diphosphate (R00720, EC 3.6.1.66). Catalysed by XTP/dITP diphosphohydrolase: FK545_15225.
* ITP <=> IDP. ATP + IDP <=> ADP + ITP (R00722, EC 2.7.4.6). Catalysed by nucleoside-diphosphate kinase: FK545_19305.
* Ethanol <=> Acetaldehyde. Ethanol + NAD+ <=> Acetaldehyde + NADH + H+ (R00754, EC 1.1.1.1). Catalysed by S-(hydroxymethyl)glutathione dehydrogenase / alcohol dehydrogenase: FK545_03755.
* D-Ribose <=> D-Ribose 5-phosphate. ATP + D-Ribose <=> ADP + D-Ribose 5-phosphate (R01051, EC 2.7.1.15). Catalysed by ribokinase: rbsK (FK545_04330).
* ADP-ribose <=> D-Ribose 5-phosphate. ADP-ribose + H2O <=> AMP + D-Ribose 5-phosphate (R01054, EC 3.6.1.13, 3.6.1.-). Catalysed by ADP-ribose diphosphatase: FK545_19525.
* 2-Oxosuccinamate <=> Oxaloacetate. 2-Oxosuccinamate + H2O <=> Oxaloacetate + Ammonia (R00348, EC 3.5.1.3). Catalysed by omega-amidase: FK545_04815.
* Acyl-[acyl-carrier protein] <=> trans-2,3-Dehydroacyl-[acyl-carrier protein]. Acyl-[acyl-carrier protein] + NADP+ <=> trans-2,3-Dehydroacyl-[acyl-carrier protein] + NADPH + H+ (R01404, EC 1.3.1.10, 1.3.1.104). Catalysed by enoyl-[acyl-carrier protein] reductase I: fabI; enoyl-[acyl-carrier protein] reductase III: fabL.
* D-Xylose <=> D-Xylonolactone. D-Xylose + NAD+ <=> D-Xylonolactone + NADH + H+ (R01429, EC 1.1.1.121, 1.1.1.175). Catalysed by D-xylose 1-dehydrogenase (NADP+, D-xylono-1,5-lactone-forming): FK545_10720.
* D-Xylose <=> D-Xylonolactone. D-Xylose + NADP+ <=> D-Xylonolactone + NADPH + H+ (R01430, EC 1.1.1.179). Catalysed by D-xylose 1-dehydrogenase (NADP+, D-xylono-1,5-lactone-forming): FK545_10720.
* D-Xylose <=> D-Xylulose (R01432, EC 5.3.1.5). Catalysed by xylose isomerase: xylA.
* Cob(I)alamin <=> Cobamide coenzyme. ATP + Cob(I)alamin <=> Triphosphate + Cobamide coenzyme (R01492, EC 2.5.1.17). Catalysed by cob(I)alamin adenosyltransferase: FK545_03375, FK545_11685.
* Butanoylphosphate <=> Butanoic acid. ATP + Butanoic acid <=> ADP + Butanoylphosphate (R01688, EC 2.7.2.7). Catalysed by butyrate kinase: FK545_16240.
* 2-Keto-D-gluconic acid <=> D-Gluconic acid. D-Gluconic acid + FAD <=> 2-Keto-D-gluconic acid + FADH2 (R01741, EC 1.1.99.3). Catalysed by gluconate 2-dehydrogenase gamma chain: FK545_09485.
* O-Acetyl-L-homoserine <=> L-Homoserine. Acetyl-CoA + L-Homoserine <=> CoA + O-Acetyl-L-homoserine (R01776, EC 2.3.1.31). Catalysed by homoserine O-acetyltransferase/O-succinyltransferase: FK545_03985.
* Imidazole-4-acetaldehyde <=> Imidazole-4-acetate. Imidazole-4-acetaldehyde + NAD+ + H2O <=> Imidazole-4-acetate + NADH + H+ (R04065, EC 1.2.1.3). Catalysed by aldehyde dehydrogenase (NAD+): FK545_01130.
* D-Mannitol 1-phosphate <=> D-Fructose 6-phosphate. D-Mannitol 1-phosphate + NAD+ <=> D-Fructose 6-phosphate + NADH + H+ (R00758, EC 1.1.1.17). Catalysed by mannitol-1-phosphate 5-dehydrogenase: FK545_11835.
* (S)-Lactaldehyde <=> (S)-Lactate. (S)-Lactaldehyde + NAD+ + H2O <=> (S)-Lactate + NADH + H+ (R01446, EC 1.2.1.22). Catalysed by lactaldehyde dehydrogenase / glycolaldehyde dehydrogenase: aldA.
* (S)-Lactaldehyde <=> Methylglyoxal. (S)-Lactaldehyde + NADP+ <=> Methylglyoxal + NADPH + H+ (R02260, EC 1.1.1.283). Catalysed by methylglyoxal/glyoxal reductase: FK545_06585, FK545_06610, FK545_13260.
* Nicotinamide-beta-riboside <=> Nicotinamide. Nicotinamide-beta-riboside + Orthophosphate <=> Nicotinamide + alpha-D-Ribose 1-phosphate (R02294, EC 2.4.2.1). Catalysed by purine-nucleoside phosphorylase: deoD.
* Nicotinamide D-ribonucleotide <=> NAD+. ATP + Nicotinamide D-ribonucleotide <=> Diphosphate + NAD+ (R00137, EC 2.7.7.18). Catalysed by nicotinate-nucleotide adenylyltransferase: FK545_15730.
* Deoxycytidine <=> Deoxyuridine. Deoxycytidine + H2O <=> Deoxyuridine + Ammonia (R02485, EC 3.5.4.5). Catalysed by cytidine deaminase: FK545_15870.
* Deoxyuridine <=> dUMP. ATP + Deoxyuridine <=> ADP + dUMP (R02099, EC 2.7.1.21). Catalysed by thymidine kinase: FK545_03270.
* Deoxyuridine <=> Uracil. Deoxyuridine + Orthophosphate <=> Uracil + 2-Deoxy-D-ribose 1-phosphate (R02484, EC 2.4.2.1). Catalysed by purine-nucleoside phosphorylase: deoD.
* (R)-S-Lactoylglutathione <=> Methylglyoxal. (R)-S-Lactoylglutathione <=> Glutathione + Methylglyoxal (R02530, EC 4.4.1.5). Catalysed by lactoylglutathione lyase: FK545_07020.
* Mannitol <=> D-Mannitol 1-phosphate. Protein N(pi)-phospho-L-histidine + Mannitol <=> Protein histidine + D-Mannitol 1-phosphate (R02704, EC 2.7.1.197). Catalysed by mannitol PTS system EIICBA or EIICB component: FK545_11825, FK545_17680, FK545_17685.
* 2-Deoxy-D-ribose 1-phosphate <=> 2-Deoxy-D-ribose 5-phosphate (R02749, EC 5.4.2.7). Catalysed by phosphopentomutase: deoB.
* 2-Deoxy-D-ribose 5-phosphate <=> Deoxyribose. 2-Deoxy-D-ribose 5-phosphate + ADP <=> Deoxyribose + ATP (R02750, EC 2.7.1.15). Catalysed by ribokinase: rbsK.
* 3-Oxoacyl-[acyl-carrier protein] <=> (3R)-3-Hydroxyacyl-[acyl-carrier protein]. (3R)-3-Hydroxyacyl-[acyl-carrier protein] + NADP+ <=> 3-Oxoacyl-[acyl-carrier protein] + NADPH + H+ (R02767, EC 1.1.1.100). Catalysed by 3-oxoacyl-[acyl-carrier protein] reductase: fabG.
* (3R)-3-Hydroxyacyl-[acyl-carrier protein] <=> trans-2,3-Dehydroacyl-[acyl-carrier protein]. (3R)-3-Hydroxyacyl-[acyl-carrier protein] <=> trans-2,3-Dehydroacyl-[acyl-carrier protein] + H2O (R10208, EC 4.2.1.59). Catalysed by 3-hydroxyacyl-[acyl-carrier-protein] dehydratase: fabZ.
* UDP-N-acetylmuramoyl-L-alanyl-gamma-D-glutamyl-L-lysine <=> UDPMurNAc(oyl-L-Ala-D-gamma-Glu-L-Lys-D-Ala-D-Ala). ATP + UDP-N-acetylmuramoyl-L-alanyl-gamma-D-glutamyl-L-lysine + D-Alanyl-D-alanine <=> ADP + Orthophosphate + UDPMurNAc(oyl-L-Ala-D-gamma-Glu-L-Lys-D-Ala-D-Ala) (R04573, EC 6.3.2.10). Catalysed by UDP-N-acetylmuramoyl-tripeptide--D-alanyl-D-alanine ligase: FK545_10195.
* UDPMurNAc(oyl-L-Ala-D-gamma-Glu-L-Lys-D-Ala-D-Ala) <=> MurAc(oyl-L-Ala-D-gamma-Glu-L-Lys-D-Ala-D-Ala)-diphospho-undecaprenol. UDPMurNAc(oyl-L-Ala-D-gamma-Glu-L-Lys-D-Ala-D-Ala) + di-trans,poly-cis-Undecaprenyl phosphate <=> UMP + MurAc(oyl-L-Ala-D-gamma-Glu-L-Lys-D-Ala-D-Ala)-diphospho-undecaprenol (R05629, EC 2.7.8.13). Catalysed by phospho-N-acetylmuramoyl-pentapeptide-transferase: FK545_00590.
* MurAc(oyl-L-Ala-D-gamma-Glu-L-Lys-D-Ala-D-Ala)-diphospho-undecaprenol <=> Undecaprenyl-diphospho-N-acetylmuramoyl-(N-acetylglucosamine)-L-alanyl-gamma-D-glutamyl-L-lysyl-D-alanyl-D-alanine. MurAc(oyl-L-Ala-D-gamma-Glu-L-Lys-D-Ala-D-Ala)-diphospho-undecaprenol + UDP-N-acetyl-alpha-D-glucosamine <=> Undecaprenyl-diphospho-N-acetylmuramoyl-(N-acetylglucosamine)-L-alanyl-gamma-D-glutamyl-L-lysyl-D-alanyl-D-alanine + UDP (R05662, EC 2.4.1.227). Catalysed by UDP-N-acetylglucosamine--N-acetylmuramyl-(pentapeptide) pyrophosphoryl-undecaprenol N-acetylglucosamine transferase: FK545_18825.
* Undecaprenyl-diphospho-N-acetylmuramoyl-(N-acetylglucosamine)-L-alanyl-gamma-D-glutamyl-L-lysyl-D-alanyl-D-alanine <=> Undecaprenyl-diphospho-N-acetylmuramoyl-(N-acetylglucosamine)-L-alanyl-gamma-D-glutamyl-L-lysyl-(L-alanyl)-D-alanyl-D-alanine. L-Alanyl-tRNA + Undecaprenyl-diphospho-N-acetylmuramoyl-(N-acetylglucosamine)-L-alanyl-gamma-D-glutamyl-L-lysyl-D-alanyl-D-alanine <=> tRNA(Ala) + Undecaprenyl-diphospho-N-acetylmuramoyl-(N-acetylglucosamine)-L-alanyl-gamma-D-glutamyl-L-lysyl-(L-alanyl)-D-alanyl-D-alanine (R08779, EC 2.3.2.10). Catalysed by serine/alanine adding enzyme: FK545_02085, FK545_02090, FK545_02320, FK545_02325.
* XTP <=> Xanthosine 5'-phosphate. XTP + H2O <=> Xanthosine 5'-phosphate + Diphosphate (R02720, EC 3.6.1.66). Catalysed by XTP/dITP diphosphohydrolase: FK545_15225.
* Pantetheine <=> Pantetheine 4'-phosphate. ATP + Pantetheine <=> ADP + Pantetheine 4'-phosphate (R02971, EC 2.7.1.33). Catalysed by type III pantothenate kinase: FK545_07655; type II pantothenate kinase: coaW.
* 4-Trimethylammoniobutanal <=> 4-Trimethylammoniobutanoate. 4-Trimethylammoniobutanal + NAD+ + H2O <=> 4-Trimethylammoniobutanoate + NADH + H+ (R03283, EC 1.2.1.3). Catalysed by aldehyde dehydrogenase (NAD+): FK545_01130.
* 2-Carboxy-2,5-dihydro-5-oxofuran-2-acetate <=> 2-Oxo-2,3-dihydrofuran-5-acetate. 2-Carboxy-2,5-dihydro-5-oxofuran-2-acetate <=> 2-Oxo-2,3-dihydrofuran-5-acetate + CO2 (R03470, EC 4.1.1.44). Catalysed by 4-carboxymuconolactone decarboxylase: pcaC (FK545_04470).
* 2',3'-Cyclic AMP <=> 3'-AMP. 2',3'-Cyclic AMP + H2O <=> 3'-AMP (R03537, EC 3.1.4.16). Catalysed by 2',3'-cyclic-nucleotide 2'-phosphodiesterase / 3'-nucleotidase: FK545_02885.
* 3'-AMP <=> Adenosine. 3'-AMP + H2O <=> Adenosine + Orthophosphate (R01562, EC 3.1.3.6). Catalysed by 2',3'-cyclic-nucleotide 2'-phosphodiesterase / 3'-nucleotidase: FK545_02885.
* 2',3'-Cyclic UMP <=> 3'-UMP. 2',3'-Cyclic UMP + H2O <=> 3'-UMP (R03538, EC 3.1.4.16). Catalysed by 2',3'-cyclic-nucleotide 2'-phosphodiesterase / 3'-nucleotidase: FK545_02885.
* 3'-UMP <=> Uridine. 3'-UMP + H2O <=> Uridine + Orthophosphate (R01877, EC 3.1.3.6). Catalysed by 2',3'-cyclic-nucleotide 2'-phosphodiesterase / 3'-nucleotidase: FK545_02885.
* Carbamate <=> Carbamoyl phosphate. ATP + Carbamate <=> ADP + Carbamoyl phosphate (R01395, EC 6.3.5.5). Catalysed by carbamoyl-phosphate synthase large subunit: carB; carbamoyl-phosphate synthase small subunit: FK545_07615.
* D-Allose 6-phosphate <=> D-Allulose 6-phosphate (R09030, EC 5.3.1.6). Catalysed by ribose 5-phosphate isomerase B: rpiB.
* L-Selenocysteine <=> L-Alanine + Hydrogen selenide. L-Selenocysteine + Reduced acceptor <=> Hydrogen selenide + L-Alanine + Acceptor (R03599, EC 4.4.1.16). Catalysed by cysteine desulfurase / selenocysteine lyase: FK545_11400, FK545_20670.
* Hydrogen selenide <=> Selenophosphoric acid. ATP + Hydrogen selenide + H2O <=> AMP + Selenophosphoric acid + Orthophosphate (R03595, EC 2.7.9.3). Catalysed by selenide, water dikinase: selD (FK545_06225).
* Phylloquinone <=> Phylloquinol. Phylloquinone + NADH + H+ <=> Phylloquinol + NAD+ (R03816, EC 1.6.5.2). Catalysed by NAD(P)H dehydrogenase (quinone): wrbA; NAD(P)H dehydrogenase (quinone): FK545_06820.
* Glutaminyl-tRNA <=> L-Glutamyl-tRNA(Gln). Glutaminyl-tRNA + L-Glutamate + Orthophosphate + ADP <=> L-Glutamyl-tRNA(Gln) + L-Glutamine + ATP + H2O (R03905, EC 6.3.5.7). Catalysed by aspartyl-tRNA(Asn)/glutamyl-tRNA(Gln) amidotransferase subunit B: gatB (FK545_12760); aspartyl-tRNA(Asn)/glutamyl-tRNA(Gln) amidotransferase subunit C: gatC (FK545_12750).
* 2',3'-Cyclic CMP <=> 3'-CMP. 2',3'-Cyclic CMP + H2O <=> 3'-CMP (R03929, EC 3.1.4.16). Catalysed by 2',3'-cyclic-nucleotide 2'-phosphodiesterase / 3'-nucleotidase: FK545_02885.
* 3'-CMP <=> Cytidine. 3'-CMP + H2O <=> Cytidine + Orthophosphate (R02370, EC 3.1.3.6). Catalysed by 2',3'-cyclic-nucleotide 2'-phosphodiesterase / 3'-nucleotidase: FK545_02885.
* 2-Methylbut-2-enoyl-CoA <=> (S)-2-Methylbutanoyl-CoA. (S)-2-Methylbutanoyl-CoA + Acceptor <=> 2-Methylbut-2-enoyl-CoA + Reduced acceptor (R03172, EC 1.3.8.7). Catalysed by acyl-CoA dehydrogenase: FK545_04400, FK545_08815, FK545_09900, FK545_13310.
* 4-Hydroxyphenylethanol <=> 4-Hydroxyphenylacetaldehyde. 4-Hydroxyphenylethanol + NAD+ <=> 4-Hydroxyphenylacetaldehyde + NADH + H+ (R04304, EC 1.1.1.90). Catalysed by aryl-alcohol dehydrogenase: FK545_05890.
* 5-Hydroxyindoleacetaldehyde <=> 5-Hydroxyindoleacetate. 5-Hydroxyindoleacetaldehyde + NAD+ + H2O <=> 5-Hydroxyindoleacetate + H+ + NADH (R04903, EC 1.2.1.3). Catalysed by aldehyde dehydrogenase (NAD+): FK545_01130.
* L-Selenocystathionine <=> Selenohomocysteine. L-Selenocystathionine + H2O <=> Selenohomocysteine + Ammonia + Pyruvate (R04941, EC 4.4.1.13). Catalysed by cysteine-S-conjugate beta-lyase: metC; cysteine-S-conjugate beta-lyase: FK545_02500, FK545_06115.
* 2',3'-Cyclic GMP <=> Guanosine 3'-phosphate. 2',3'-Cyclic GMP + H2O <=> Guanosine 3'-phosphate (R05135, EC 3.1.4.16). Catalysed by 2',3'-cyclic-nucleotide 2'-phosphodiesterase / 3'-nucleotidase: FK545_02885.
* Guanosine 3'-phosphate <=> Guanosine. Guanosine 3'-phosphate + H2O <=> Guanosine + Orthophosphate (R02148, EC 3.1.3.6). Catalysed by 2',3'-cyclic-nucleotide 2'-phosphodiesterase / 3'-nucleotidase: FK545_02885.
* trans-3-Chloroacrylic acid <=> trans-3-Chloroallyl aldehyde. trans-3-Chloroallyl aldehyde + H2O <=> trans-3-Chloroacrylic acid + 2 H+ (R05237, EC 1.2.1.3). Catalysed by aldehyde dehydrogenase (NAD+): FK545_01130.
* trans-3-Chloroallyl aldehyde <=> trans-3-Chloro-2-propene-1-ol. trans-3-Chloro-2-propene-1-ol + NAD+ <=> trans-3-Chloroallyl aldehyde + NADH + H+ (R05233, EC 1.1.1.1). Catalysed by S-(hydroxymethyl)glutathione dehydrogenase / alcohol dehydrogenase: FK545_03755.
* cis-3-Chloroacrylic acid <=> cis-3-Chloroallyl aldehyde. cis-3-Chloroallyl aldehyde + H2O <=> cis-3-Chloroacrylic acid + 2 H+ (R05238, EC 1.2.1.3). Catalysed by aldehyde dehydrogenase (NAD+): FK545_01130.
* cis-3-Chloroallyl aldehyde <=> cis-3-Chloro-2-propene-1-ol. cis-3-Chloro-2-propene-1-ol + NAD+ <=> cis-3-Chloroallyl aldehyde + NADH + H+ (R05234, EC 1.1.1.1). Catalysed by S-(hydroxymethyl)glutathione dehydrogenase / alcohol dehydrogenase: FK545_03755.
* Chloroacetic acid <=> Chloroacetaldehyde. Chloroacetaldehyde + NAD+ + H2O <=> Chloroacetic acid + NADH + H+ (R05286, EC 1.2.1.3). Catalysed by aldehyde dehydrogenase (NAD+): FK545_01130.
* Chloroacetic acid <=> Glycolate. Chloroacetic acid + H2O <=> Glycolate + Hydrochloric acid (R05287, EC 3.8.1.2, 3.8.1.3). Catalysed by 2-haloacid dehalogenase: FK545_18730; haloacetate dehalogenase: FK545_05345.
* D-Sorbitol <=> Sorbitol 6-phosphate. Protein N(pi)-phospho-L-histidine + D-Sorbitol <=> Protein histidine + Sorbitol 6-phosphate (R05820, EC 2.7.1.198). Catalysed by glucitol/sorbitol PTS system EIIA component: FK545_19605; glucitol/sorbitol PTS system EIIB component: FK545_19610; glucitol/sorbitol PTS system EIIC component: FK545_19615.
* L-Allothreonine <=> Glycine. L-Allothreonine <=> Glycine + Acetaldehyde (R06171, EC 4.1.2.48). Catalysed by threonine aldolase: FK545_08935.
* (R)-Lipoate <=> Lipoyl-AMP. ATP + (R)-Lipoate <=> Diphosphate + Lipoyl-AMP (R07770, EC 6.3.1.20). Catalysed by lipoate---protein ligase: FK545_13540.
* 4-Fluorocatechol <=> 3-Fluoro-cis,cis-muconate. 4-Fluorocatechol + Oxygen <=> 3-Fluoro-cis,cis-muconate (R08115, EC 1.13.11.1). Catalysed by catechol 1,2-dioxygenase: FK545_06310.
* scyllo-Inositol <=> 2,4,6/3,5-Pentahydroxycyclohexanone. scyllo-Inositol + NADP+ <=> 2,4,6/3,5-Pentahydroxycyclohexanone + NADPH + H+ (R09954, EC 1.1.1.-). Catalysed by scyllo-inositol 2-dehydrogenase (NADP+): FK545_06945.
* (S)-2-Aminobutanoate <=> 2-Oxobutanoate. (S)-2-Aminobutanoate + 2-Oxoglutarate <=> 2-Oxobutanoate + L-Glutamate (R10991, EC 2.6.1.42). Catalysed by branched-chain amino acid aminotransferase: ilvE.
* (R)-Lipoate <=> Enzyme N6-(lipoyl)lysine. ATP + (R)-Lipoate + [Lipoyl-carrier protein]-L-lysine <=> Protein N6-(lipoyl)lysine + AMP + Diphosphate (R11143, EC 6.3.1.20). Catalysed by lipoate---protein ligase: FK545_13540.
* (R)-Lipoate <=> Lipoylprotein. ATP + (R)-Lipoate + Glycine cleavage system H <=> Lipoylprotein + AMP + Diphosphate (R12433, EC 6.3.1.20). Catalysed by lipoate---protein ligase: FK545_13540.
* Dihydrolipoate <=> Dihydrolipoyl-AMP. ATP + Dihydrolipoate <=> Dihydrolipoyl-AMP + Diphosphate (R12434). Catalysed by lipoate---protein ligase: FK545_13540.

Other genes on the map
* atpB (FK545_03205): F0F1 ATP synthase subunit [K02108]
* atpF (FK545_03195): F0F1 ATP synthase subunit [K02109]
* FK545_09590: hypothetical protein [K02112; EC 7.1.2.2, 7.2.2.1]
* FK545_03190: F0F1 ATP synthase subunit delta [K02113]
* FK545_03180: F0F1 ATP synthase subunit gamma [K02115]
* ctaD (FK545_00740): cytochrome c oxidase subunit I [K02274; EC 7.1.1.9]
* coxB (FK545_00745): cytochrome c oxidase subunit II [K02275; EC 7.1.1.9]
* FK545_06450: cytochrome B5 [K02275; EC 7.1.1.9]
* FK545_00735: cytochrome (ubi)quinol oxidase subunit III [K02276; EC 7.1.1.9]
* ctaF (FK545_00730): cytochrome c oxidase subunit IVB [K02277; EC 7.1.1.9]
* FK545_14030: NAD(P)/FAD-dependent oxidoreductase [K03885; EC 1.6.5.9]
* FK545_19260: ubiquinol-cytochrome c reductase iron-sulfur subunit [K03886; EC 7.1.1.8]
* FK545_19255: cytochrome b6 [K03887; EC 7.1.1.8]
* FK545_07365: D-alanyl-D-alanine carboxypeptidase [K07258; EC 3.4.16.4]
* FK545_02480: SH3 domain-containing protein [K07260; EC 3.4.17.14]
* FK545_10120: M15 family metallopeptidase [K07260; EC 3.4.17.14]

Modules complete in this genome
* Citrate cycle, first carbon oxidation, oxaloacetate => 2-oxoglutarate (M00010)
* Glyoxylate cycle (M00012)
* PRPP biosynthesis, ribose-5P => PRPP (M00005)
* Cytochrome c oxidase, prokaryotes (M00155)
* Fatty acid biosynthesis, initiation (M00082)
* Phosphatidylcholine (PC) biosynthesis, PE => PC (M00091)
* Thiamine salvage pathway, HMP/HET => TMP (M00899)

Related pathways
* Glycolysis / Gluconeogenesis; Citrate cycle (TCA cycle); Pentose phosphate pathway; Pentose and glucuronate interconversions; Fructose and mannose metabolism; Galactose metabolism; Ascorbate and aldarate metabolism; Fatty acid biosynthesis; Fatty acid degradation; Steroid biosynthesis; Ubiquinone and other terpenoid-quinone biosynthesis; Oxidative phosphorylation; Arginine biosynthesis; Purine metabolism; Pyrimidine metabolism; Alanine, aspartate and glutamate metabolism; Glycine, serine and threonine metabolism; Cysteine and methionine metabolism; Valine, leucine and isoleucine degradation; Valine, leucine and isoleucine biosynthesis; Lysine biosynthesis; Lysine degradation; Arginine and proline metabolism; Histidine metabolism; Tyrosine metabolism; Phenylalanine metabolism; Chlorocyclohexane and chlorobenzene degradation; Benzoate degradation; Fluorobenzoate degradation; Tryptophan metabolism; Phenylalanine, tyrosine and tryptophan biosynthesis; Novobiocin biosynthesis; Taurine and hypotaurine metabolism; Selenocompound metabolism; Cyanoamino acid metabolism; D-Amino acid metabolism; Glutathione metabolism; Starch and sucrose metabolism; Amino sugar and nucleotide sugar metabolism; Streptomycin biosynthesis; O-Antigen nucleotide sugar biosynthesis; O-Antigen repeat unit biosynthesis; Exopolysaccharide biosynthesis; Peptidoglycan biosynthesis; Teichoic acid biosynthesis; Glycerolipid metabolism; Inositol phosphate metabolism; Glycerophospholipid metabolism; Pyruvate metabolism; Xylene degradation; Toluene degradation; Chloroalkane and chloroalkene degradation; Naphthalene degradation; Aminobenzoate degradation; Glyoxylate and dicarboxylate metabolism; Propanoate metabolism; Styrene degradation; Butanoate metabolism; C5-Branched dibasic acid metabolism; One carbon pool by folate; Methane metabolism; Carbon fixation by Calvin cycle; Other carbon fixation pathways; Thiamine metabolism; Riboflavin metabolism; Vitamin B6 metabolism; Nicotinate and nicotinamide metabolism; Pantothenate and CoA biosynthesis; Biotin metabolism; Lipoic acid metabolism; Folate biosynthesis; Porphyrin metabolism; Terpenoid backbone biosynthesis; Carotenoid biosynthesis; Sesquiterpenoid and triterpenoid biosynthesis; Nitrogen metabolism; Sulfur metabolism; Biosynthesis of various plant secondary metabolites
